Glutathione metabolism - Mycobacterium tuberculosis Beijing/NITR203
KEGG pathway mtj00480
Organism: Mycobacterium tuberculosis Beijing/NITR203 (Prokaryotes > Bacteria > Actinomycetota > Mycobacterium)
Projected from a reference pathway through KEGG orthologs, so not all of it need apply to this organism.
Class: Metabolism > Metabolism of other amino acids

## Reactions
L-Glutamate => gamma-L-Glutamyl-L-cysteine. ATP + L-Glutamate + L-Cysteine <=> ADP + Orthophosphate + gamma-L-Glutamyl-L-cysteine (R00894, EC 6.3.2.2). Catalysed by glutamate---cysteine ligase: J112_19905; glutamate---cysteine ligase / carboxylate-amine ligase: J112_02305.
Glutathione => Cys-Gly + L-Glutamate. Glutathione + H2O <=> Cys-Gly + L-Glutamate (R00494, EC 3.4.19.13). Catalysed by gamma-glutamyltranspeptidase / glutathione hydrolase: J112_12845, J112_04155.
Cys-Gly => Glycine + L-Cysteine. Cys-Gly + H2O <=> L-Cysteine + Glycine (R00899, EC 3.4.11.1, 3.4.11.2). Catalysed by leucyl aminopeptidase: J112_11865; aminopeptidase N: J112_13235.
Glutathione + L-Amino acid => (5-L-Glutamyl)-L-amino acid + Cys-Gly. Glutathione + L-Amino acid <=> Cys-Gly + (5-L-Glutamyl)-L-amino acid (R01262, EC 2.3.2.2). Catalysed by gamma-glutamyltranspeptidase / glutathione hydrolase: J112_12845, J112_04155.
R-S-Glutathione => R-S-Cysteinylglycine + L-Glutamate. R-S-Glutathione + H2O <=> R-S-Cysteinylglycine + L-Glutamate (R03916, EC 2.3.2.2). Catalysed by gamma-glutamyltranspeptidase / glutathione hydrolase: J112_12845, J112_04155.
R-S-Cysteinylglycine => S-Substituted L-cysteine + Glycine. R-S-Cysteinylglycine + H2O <=> S-Substituted L-cysteine + Glycine (R04951, EC 3.4.11.1, 3.4.11.2). Catalysed by leucyl aminopeptidase: J112_11865; aminopeptidase N: J112_13235.
NADP+ => NADPH. Isocitrate + NADP+ <=> 2-Oxoglutarate + CO2 + NADPH + H+ (R00267, EC 1.1.1.42). Catalysed by isocitrate dehydrogenase: J112_17945, J112_00355.
NADP+ => NADPH. 6-Phospho-D-gluconate + NADP+ <=> D-Ribulose 5-phosphate + CO2 + NADPH + H+ (R01528, EC 1.1.1.44). Catalysed by 6-phosphogluconate dehydrogenase: J112_06050, J112_09835.
NADP+ => NADPH. beta-D-Glucose 6-phosphate + NADP+ <=> D-Glucono-1,5-lactone 6-phosphate + NADPH + H+ (R02736, EC 1.1.1.363, 1.1.1.49). Catalysed by glucose-6-phosphate 1-dehydrogenase: J112_06045, J112_07785.
Putrescine => Spermidine. S-Adenosylmethioninamine + Putrescine <=> 5'-Methylthioadenosine + Spermidine (R01920, EC 2.5.1.16). Catalysed by spermidine synthase: J112_13950.
Cadaverine => Aminopropylcadaverine. S-Adenosylmethioninamine + Cadaverine <=> 5'-Methylthioadenosine + Aminopropylcadaverine (R08359, EC 2.5.1.16). Catalysed by spermidine synthase: J112_13950.
